Path2Models BMID000000140516: D-Alanine metabolism
Organism: Cellvibrio gilvus (strain ATCC 13127 / NRRL B-14078)
2 reactions and 3 genes.
The model assigns no subsystems; reactions are grouped by the KEGG pathway of their KEGG reaction, so a group may be only a fragment of its pathway. Arrows are two-way because the pipeline did not curate directions.

1. D-alanine:D-alanine ligase (ADP-forming) (MNXR614_i), EC 6.3.2.4
   H(+) + D-alanyl-D-alanine + ADP + phosphate ⇌ 2 D-alanine zwitterion + ATP  (intracellular)
   Genes: Celgi_1154 or Celgi_3199

2. alanine racemase (MNXR626_i), EC 5.1.1.1
   D-alanine zwitterion ⇌ L-alanine zwitterion  (intracellular)
   Genes: Celgi_0868